TCA Cycle in Vibrio parahaemolyticus RIMD 2210633
Subsystem of Vibrio parahaemolyticus RIMD 2210633 SEED model (ModelSEED/ProjectNotebooks), a genome-scale metabolic model of Vibrio parahaemolyticus RIMD 2210633. It holds 13 reactions and 12 genes.

1. (S)-malate:NAD+ oxidoreductase, EC 1.1.1.37
   NAD + L-Malate <=> NADH + Oxaloacetate + H+  (cytosol)
   Genes: peg.325

2. Citrate oxaloacetate-lyase ((pro-3S)-CH2COO- -> acetyl-CoA), EC 2.3.3.1
   H2O + Acetyl-CoA + Oxaloacetate => CoA + H+ + Citrate  (cytosol)
   Genes: peg.842

3. citrate hydro-lyase, EC 4.2.1.3
   Citrate <=> Isocitrate  (cytosol)
   Genes: peg.2495

4. Isocitrate:NADP+ oxidoreductase (decarboxylating), EC 1.1.1.42
   NADP + Isocitrate <=> NADPH + H+ + Oxalosuccinate  (cytosol)
   Genes: peg.1011

5. Oxalosuccinate:NADP+ oxidoreductase (decarboxylating), EC 1.1.1.42
   H+ + Oxalosuccinate => CO2 + 2-Oxoglutarate  (cytosol)
   Genes: peg.1011

6. 2-Oxoglutarate:Thiamin diphosphate 2-oxidoreductase(decarboxylating, EC 1.2.4.2
   2-Oxoglutarate + TPP + H+ => CO2 + 3-Carboxy-1-hydroxypropyl-ThPP  (cytosol)
   Genes: peg.847

7. 3-Carboxy-1-hydroxypropyl-ThPP:lipoamde, EC 1.2.4.2
   Lipoamide + 3-Carboxy-1-hydroxypropyl-ThPP <=> TPP + S-Succinyldihydrolipoamide  (cytosol)
   Genes: peg.847

8. succinyl-CoA:enzyme N6-(dihydrolipoyl)lysine S-succinyltransferase, EC 2.3.1.61
   Succinyl-CoA + Dihydrolipoamide <=> CoA + S-Succinyldihydrolipoamide  (cytosol)
   Genes: peg.848

9. isocitrate hydro-lyase, EC 4.2.1.3
   Isocitrate <=> H2O + cis-Aconitate  (cytosol)
   Genes: peg.2495

10. citrate hydro-lyase, EC 4.2.1.3
   Citrate <=> H2O + cis-Aconitate  (cytosol)
   Genes: peg.2495

11. (S)-Malate hydro-lyase, EC 4.2.1.2
   L-Malate <=> H2O + Fumarate  (cytosol)
   Genes: (peg.1873) or (peg.2873)

12. Succinate:CoA ligase (ADP-forming), EC 6.2.1.5
   ATP + CoA + Succinate <=> ADP + Phosphate + Succinyl-CoA  (cytosol)
   Genes: peg.849 and peg.850

13. Dihydrolipoamide:NAD+ oxidoreductase, EC 1.8.1.4
   NAD + Dihydrolipoamide <=> NADH + H+ + Lipoamide  (cytosol)
   Genes: (peg.1027) or (peg.2517)

Genes: peg.1011, peg.2495, peg.325, peg.1873, peg.2873, peg.842, peg.849, peg.850, peg.1027, peg.2517, peg.848, peg.847